Transport in an organism or community that the file does not name (part 16 of 101)
Subsystem of modelKMX_HSA (edkerk/pcSecYeastSpecies), a genome-scale metabolic model of an organism or community that the file does not name. It holds 21474 reactions and 269 genes.
The model file names no subsystems; reactions are grouped by the subsystem or pathway that their identifiers have in BiGG, VMH, KEGG or MetaCyc, so a group may be only a fragment of its pathway.

- H2O[endoplasmic reticulum] + KLMA_40126_G3M9 [endoplasmic reticulum] → D-glucose[endoplasmic reticulum] + KLMA_40126_G2M9 [endoplasmic reticulum]. KLMA_40126_ERNG_FLI_NG_Cwh41p_complex ER Glycan trimming I, no gene assigned.
- H2O[endoplasmic reticulum] + KLMA_40126_G2M9 [endoplasmic reticulum] → D-glucose[endoplasmic reticulum] + KLMA_40126_G1M9 [endoplasmic reticulum]. KLMA_40126_ERNG_FLII_NG_Rot2p_complex ER Glycan trimming II, no gene assigned.
- H2O[endoplasmic reticulum] + KLMA_40126_G1M9 [endoplasmic reticulum] → D-glucose[endoplasmic reticulum] + KLMA_40126_M9 [endoplasmic reticulum]. KLMA_40126_ERNG_FLIII_NG_Rot2p_complex ER Glycan trimming III, no gene assigned.
- H2O[endoplasmic reticulum] + KLMA_40126_M9 [endoplasmic reticulum] → D-mannose [endoplasmic reticulum] + KLMA_40126_M8 [endoplasmic reticulum]. KLMA_40126_ERNG_FLIV_NG_Mns1p_complex ER demanosylation I, no gene assigned.
- H2O[endoplasmic reticulum] + GTP [endoplasmic reticulum] + KLMA_40126_M8 [endoplasmic reticulum] → H+[endoplasmic reticulum] + GDP [endoplasmic reticulum] + phosphate [endoplasmic reticulum] + KLMA_40126_M8_COP_coated [endoplasmic reticulum]. KLMA_40126_M8_COPII_TransM_ERGL1B_sec_Sec12p_Sar1p_Sec23p_Sec24p_Bet1p_Bos1p_complex Pre budding complex forming for soluble proteins, no gene assigned.
- KLMA_40126_M8_COP_coated [endoplasmic reticulum] → KLMA 40126 M8 COP coated [cytoplasm]. KLMA_40126_M8_COPII_common_ERGLA_Sec12p_Sar1p_Sec23p_Sec24p_Erv29p COPII formation, no gene assigned.
- H2O [cytoplasm] + GTP [cytoplasm] + KLMA 40126 M8 COP coated [cytoplasm] → H+ [cytoplasm] + phosphate [cytoplasm] + GDP [cytoplasm] + KLMA 40126 M8[Golgi] [Golgi]. KLMA_40126_M8_COPII_common_ERGLA_Ypt1p_Uso1p_bug1p_Bet3p_Bet5p_Trs20p_Trs23p_Trs31p_Trs33p COPII fusion, no gene assigned.
- 6 H2O[endoplasmic reticulum] + 6 ATP [endoplasmic reticulum] + KLMA_40126_M9 [endoplasmic reticulum] → 6 H+[endoplasmic reticulum] + 6 phosphate [endoplasmic reticulum] + 6 ADP [endoplasmic reticulum] + KLMA_40126_M9_misf [endoplasmic reticulum]. KLMA 40126 M9 ERAD misfold sec Kar2p complex, no gene assigned.
- H2O[endoplasmic reticulum] + KLMA_40126_M9_misf_G1 [endoplasmic reticulum] → D-mannose [endoplasmic reticulum] + KLMA_40126_M9_misf_G2 [endoplasmic reticulum]. KLMA_40126_M9_ER demanosylation_s_ERAD3A_sec_Mns1p_complex, no gene assigned.
- H2O[endoplasmic reticulum] + KLMA_40126_M9_misf_G2 [endoplasmic reticulum] → D-mannose [endoplasmic reticulum] + KLMA_40126_M9_misf_G3 [endoplasmic reticulum]. KLMA_40126_M9_ERNG_FL_NG_Htm1p_Pdi1P complex ER demanosylation, no gene assigned.
- 60 H2O[endoplasmic reticulum] + 60 ATP [endoplasmic reticulum] + KLMA_40126_M9_misf2 [endoplasmic reticulum] → 60 H+[endoplasmic reticulum] + 60 phosphate [endoplasmic reticulum] + 60 ADP [endoplasmic reticulum] + KLMA_40126_M9_misfolding_acc [endoplasmic reticulum]. KLMA 40126 M9 cycle accumulation sec acc kar2p complex, no gene assigned.
- 23 H2O[endoplasmic reticulum] + 23 ATP [endoplasmic reticulum] + KLMA_40147 [endoplasmic reticulum] → 23 H+[endoplasmic reticulum] + 23 phosphate [endoplasmic reticulum] + 23 ADP [endoplasmic reticulum] + KLMA_40147_misf [endoplasmic reticulum]. KLMA 40147 ERAD misfold sec Kar2p complex, no gene assigned.
- 230 H2O[endoplasmic reticulum] + 230 ATP [endoplasmic reticulum] + KLMA_40147_misf2 [endoplasmic reticulum] → 230 H+[endoplasmic reticulum] + 230 phosphate [endoplasmic reticulum] + 230 ADP [endoplasmic reticulum] + KLMA_40147_misfolding_acc [endoplasmic reticulum]. KLMA 40147 cycle accumulation sec acc kar2p complex, no gene assigned.
- H2O[endoplasmic reticulum] + GTP [endoplasmic reticulum] + KLMA_40147 [endoplasmic reticulum] → H+[endoplasmic reticulum] + GDP [endoplasmic reticulum] + phosphate [endoplasmic reticulum] + KLMA_40147_COP_coated [endoplasmic reticulum]. KLMA_40147_COPII_TransM_ERGL1B_sec_Sec12p_Sar1p_Sec23p_Sec24p_Bet1p_Bos1p_complex Pre budding complex forming for soluble proteins, no gene assigned.
- KLMA_40147_COP_coated [endoplasmic reticulum] → KLMA 40147 COP coated [cytoplasm]. KLMA_40147_COPII_common_ERGLA_Sec12p_Sar1p_Sec23p_Sec24p_Erv29p COPII formation, no gene assigned.
- H2O [cytoplasm] + GTP [cytoplasm] + KLMA 40147 COP coated [cytoplasm] → H+ [cytoplasm] + phosphate [cytoplasm] + GDP [cytoplasm] + KLMA_40147[Golgi] [Golgi]. KLMA_40147_COPII_common_ERGLA_Ypt1p_Uso1p_bug1p_Bet3p_Bet5p_Trs20p_Trs23p_Trs31p_Trs33p COPII fusion, no gene assigned.
- H2O[endoplasmic reticulum] + KLMA_40152_GPI_G2 [endoplasmic reticulum] → oleate [endoplasmic reticulum] + KLMA_40152_GPI_G3 [endoplasmic reticulum]. KLMA_40152_GPI_removal of the unsaturated acyl chain at the sn-2 position of diacylglycerol to form lyso-GPI_Per1p, no gene assigned.
- hexacosanoyl-CoA [endoplasmic reticulum] + KLMA_40152_GPI_G3 [endoplasmic reticulum] → H+[endoplasmic reticulum] + coenzyme A[endoplasmic reticulum] + KLMA_40152_GPI_G4 [endoplasmic reticulum]. KLMA_40152_GPI_C26 saturated acyl chain is transferred to the sn-2 position_Gup1p, no gene assigned.
- ceramide-3(C26) [endoplasmic reticulum] + KLMA_40152_GPI_G4 [endoplasmic reticulum] → 1,2-diacyl-sn-glycerol[endoplasmic reticulum] + KLMA_40152_GPI_G5 [endoplasmic reticulum]. KLMA_40152_GPI_the lipid moiety is further changed to ceramide consisting of PHS with a hydroxy-C26 fatty acid_Cwh43p_Gpi7p_Mcd4p_complex, no gene assigned.
- H2O[endoplasmic reticulum] + KLMA_40152_GPI_G5 [endoplasmic reticulum] → O-phosphoethanolamine [endoplasmic reticulum] + KLMA_40152_GPI_G6 [endoplasmic reticulum]. KLMA_40152_GPI_removes a PEtN on the second mannose_Ted1p, no gene assigned.
- 2 H2O[endoplasmic reticulum] + KLMA_40152_GPI_G6_M9_misf_G1 [endoplasmic reticulum] → 2 D-mannose [endoplasmic reticulum] + KLMA_40152_GPI_G6_M9_misf_G2 [endoplasmic reticulum]. KLMA_40152_GPI_G6_M9_ER demanosylation_s_ERAD3A_sec_Mns1p_complex, no gene assigned.
- 2 H2O[endoplasmic reticulum] + KLMA_40152_GPI_G6_M9_misf_G2 [endoplasmic reticulum] → 2 D-mannose [endoplasmic reticulum] + KLMA_40152_GPI_G6_M9_misf_G3 [endoplasmic reticulum]. KLMA_40152_GPI_G6_M9_ERNG_FL_NG_Htm1p_Pdi1P complex ER demanosylation, no gene assigned.
- H2O[endoplasmic reticulum] + KLMA_40152_GPI_G6_M9_misf_G3 [endoplasmic reticulum] → 6-O-2-O-alpha-D-mannosyl-(1-2)-{alpha-D-mannosyl-2-O-((2-aminoethyl)phosphoryl)-(1-2)-alpha-D-mannosyl-(1-6)-2-O-((2-aminoethyl)phosphoryl)-alpha-D-mannosyl-(1-4)-alpha-D-glucosaminyl}-O-inositol-P-ceramide C (C26) [endoplasmic reticulum] + KLMA_40152_GPI_G6_M9_misf_G4 [endoplasmic reticulum]. KLMA 40152 GPI G6 M9 GPImisfoldII, no gene assigned.
- 6-O-2-O-alpha-D-mannosyl-(1-2)-{alpha-D-mannosyl-2-O-((2-aminoethyl)phosphoryl)-(1-2)-alpha-D-mannosyl-(1-6)-2-O-((2-aminoethyl)phosphoryl)-alpha-D-mannosyl-(1-4)-alpha-D-glucosaminyl}-O-inositol-P-ceramide C (C26) [endoplasmic reticulum] + KLMA_30116 [endoplasmic reticulum] → H2O[endoplasmic reticulum] + KLMA_30116_GPI_G6 [endoplasmic reticulum]. KLMA_30116_GPI_GPI transfer using sugar and lipid dispatched from misfolded GPI protein_GPIR_complex, no gene assigned.
- Glucose(3)Mannose(9)GlucoseNAc(2)-PP-dolichol [endoplasmic reticulum] + KLMA_30116_GPI_G6 [endoplasmic reticulum] → dolichyl phosphate[endoplasmic reticulum] + KLMA_30116_GPI_G6_G3M9 [endoplasmic reticulum]. KLMA_30116_GPI_G6_ERNG_NG_OSTC_complex ER N-glycosylation, no gene assigned.
- H2O[endoplasmic reticulum] + KLMA_30116_GPI_G6_G3M9 [endoplasmic reticulum] → D-glucose[endoplasmic reticulum] + KLMA_30116_GPI_G6_G2M9 [endoplasmic reticulum]. KLMA_30116_GPI_G6_ERNG_FLI_NG_Cwh41p_complex ER Glycan trimming I, no gene assigned.
- H2O[endoplasmic reticulum] + KLMA_30116_GPI_G6_G2M9 [endoplasmic reticulum] → D-glucose[endoplasmic reticulum] + KLMA_30116_GPI_G6_G1M9 [endoplasmic reticulum]. KLMA_30116_GPI_G6_ERNG_FLII_NG_Rot2p_complex ER Glycan trimming II, no gene assigned.
- H2O[endoplasmic reticulum] + KLMA_30116_GPI_G6_G1M9 [endoplasmic reticulum] → D-glucose[endoplasmic reticulum] + KLMA_30116_GPI_G6_M9 [endoplasmic reticulum]. KLMA_30116_GPI_G6_ERNG_FLIII_NG_Rot2p_complex ER Glycan trimming III, no gene assigned.
- H2O[endoplasmic reticulum] + KLMA_30116_GPI_G6_M9 [endoplasmic reticulum] → D-mannose [endoplasmic reticulum] + KLMA_30116_GPI_G6_M8 [endoplasmic reticulum]. KLMA_30116_GPI_G6_ERNG_FLIV_NG_Mns1p_complex ER demanosylation I, no gene assigned.
- H2O[endoplasmic reticulum] + GTP [endoplasmic reticulum] + KLMA_30116_GPI_G6_M8 [endoplasmic reticulum] → H+[endoplasmic reticulum] + GDP [endoplasmic reticulum] + phosphate [endoplasmic reticulum] + KLMA_30116_GPI_G6_M8_GPI_G1_COP [endoplasmic reticulum]. KLMA_30116_GPI_G6_M8_COPII_GPI_ERGL1C_sec_Sec12p_Sar1p_Sec23p_Sec24p_Emp24p_Erp1p_Erp2p_Erv25p_Bos1p_Bet1p_complex Pre budding complex forming for GPI-anchored proteins, no gene assigned.
- KLMA_30116_GPI_G6_M8_GPI_G1_COP [endoplasmic reticulum] → KLMA 30116 GPI G6 M8 GPI G2 COP [cytoplasm]. KLMA_30116_GPI_G6_M8_COPII_GPI_ERGLB_Sec13p_Sec31p_Sec16p_Sed4p_Sec5p_Sec17p COPII formation, no gene assigned.
- H2O [cytoplasm] + GTP [cytoplasm] + KLMA 30116 GPI G6 M8 GPI G2 COP [cytoplasm] → H+ [cytoplasm] + phosphate [cytoplasm] + GDP [cytoplasm] + KLMA 30116 GPI G6 M8[Golgi] [Golgi]. KLMA_30116_GPI_G6_M8_COPII_GPI_ERGLB_Ypt1p_Uso1p_bug1p_Bet3p_Bet5p_Trs20p_Trs23p_Trs31p_Trs33p COPII fusion, no gene assigned.
- 5 H2O[endoplasmic reticulum] + 5 ATP [endoplasmic reticulum] + KLMA_30116_GPI_G6_M9 [endoplasmic reticulum] → 5 H+[endoplasmic reticulum] + 5 phosphate [endoplasmic reticulum] + 5 ADP [endoplasmic reticulum] + KLMA_30116_GPI_G6_M9_misf [endoplasmic reticulum]. KLMA 30116 GPI G6 M9 ERAD misfold sec Kar2p complex, no gene assigned.
- 60 H2O[endoplasmic reticulum] + 60 ATP [endoplasmic reticulum] + KLMA_40152_GPI_G6_M9_misf2 [endoplasmic reticulum] → 60 H+[endoplasmic reticulum] + 60 phosphate [endoplasmic reticulum] + 60 ADP [endoplasmic reticulum] + KLMA_40152_GPI_G6_M9_misfolding_acc [endoplasmic reticulum]. KLMA 40152 GPI G6 M9 cycle accumulation sec acc kar2p complex, no gene assigned.
- 11 H2O[endoplasmic reticulum] + KLMA_40176_OG_M1_G3M9 [endoplasmic reticulum] → 11 D-glucose[endoplasmic reticulum] + KLMA_40176_OG_M1_G2M9 [endoplasmic reticulum]. KLMA_40176_OG_M1_ERNG_FLI_NG_Cwh41p_complex ER Glycan trimming I, no gene assigned.
- 11 H2O[endoplasmic reticulum] + KLMA_40176_OG_M1_G2M9 [endoplasmic reticulum] → 11 D-glucose[endoplasmic reticulum] + KLMA_40176_OG_M1_G1M9 [endoplasmic reticulum]. KLMA_40176_OG_M1_ERNG_FLII_NG_Rot2p_complex ER Glycan trimming II, no gene assigned.
- 11 H2O[endoplasmic reticulum] + KLMA_40176_OG_M1_G1M9 [endoplasmic reticulum] → 11 D-glucose[endoplasmic reticulum] + KLMA_40176_OG_M1_M9 [endoplasmic reticulum]. KLMA_40176_OG_M1_ERNG_FLIII_NG_Rot2p_complex ER Glycan trimming III, no gene assigned.
- 11 H2O[endoplasmic reticulum] + KLMA_40176_OG_M1_M9 [endoplasmic reticulum] → 11 D-mannose [endoplasmic reticulum] + KLMA_40176_OG_M1_M8 [endoplasmic reticulum]. KLMA_40176_OG_M1_ERNG_FLIV_NG_Mns1p_complex ER demanosylation I, no gene assigned.
- H2O[endoplasmic reticulum] + GTP [endoplasmic reticulum] + KLMA_40176_OG_M1_M8 [endoplasmic reticulum] → H+[endoplasmic reticulum] + GDP [endoplasmic reticulum] + phosphate [endoplasmic reticulum] + KLMA_40176_OG_M1_M8_COP_coated [endoplasmic reticulum]. KLMA_40176_OG_M1_M8_COPII_TransM_ERGL1B_sec_Sec12p_Sar1p_Sec23p_Sec24p_Bet1p_Bos1p_complex Pre budding complex forming for soluble proteins, no gene assigned.
- KLMA_40176_OG_M1_M8_COP_coated [endoplasmic reticulum] → KLMA 40176 OG M1 M8 COP coated [cytoplasm]. KLMA_40176_OG_M1_M8_COPII_common_ERGLA_Sec12p_Sar1p_Sec23p_Sec24p_Erv29p COPII formation, no gene assigned.
- H2O [cytoplasm] + GTP [cytoplasm] + KLMA 40176 OG M1 M8 COP coated [cytoplasm] → H+ [cytoplasm] + phosphate [cytoplasm] + GDP [cytoplasm] + KLMA 40176 OG M1 M8[Golgi] [Golgi]. KLMA_40176_OG_M1_M8_COPII_common_ERGLA_Ypt1p_Uso1p_bug1p_Bet3p_Bet5p_Trs20p_Trs23p_Trs31p_Trs33p COPII fusion, no gene assigned.
- 38 H2O[endoplasmic reticulum] + 38 ATP [endoplasmic reticulum] + KLMA_40176_OG_M1_M9 [endoplasmic reticulum] → 38 H+[endoplasmic reticulum] + 38 phosphate [endoplasmic reticulum] + 38 ADP [endoplasmic reticulum] + KLMA_40176_OG_M1_M9_misf [endoplasmic reticulum]. KLMA 40176 OG M1 M9 ERAD misfold sec Kar2p complex, no gene assigned.
- 11 H2O[endoplasmic reticulum] + KLMA_40176_OG_M1_M9_misf_G1 [endoplasmic reticulum] → 11 D-mannose [endoplasmic reticulum] + KLMA_40176_OG_M1_M9_misf_G2 [endoplasmic reticulum]. KLMA_40176_OG_M1_M9_ER demanosylation_s_ERAD3A_sec_Mns1p_complex, no gene assigned.
- 11 H2O[endoplasmic reticulum] + KLMA_40176_OG_M1_M9_misf_G2 [endoplasmic reticulum] → 11 D-mannose [endoplasmic reticulum] + KLMA_40176_OG_M1_M9_misf_G3 [endoplasmic reticulum]. KLMA_40176_OG_M1_M9_ERNG_FL_NG_Htm1p_Pdi1P complex ER demanosylation, no gene assigned.
- 380 H2O[endoplasmic reticulum] + 380 ATP [endoplasmic reticulum] + KLMA_40176_OG_M1_M9_misf2 [endoplasmic reticulum] → 380 H+[endoplasmic reticulum] + 380 phosphate [endoplasmic reticulum] + 380 ADP [endoplasmic reticulum] + KLMA_40176_OG_M1_M9_misfolding_acc [endoplasmic reticulum]. KLMA 40176 OG M1 M9 cycle accumulation sec acc kar2p complex, no gene assigned.
- 15 H2O[endoplasmic reticulum] + 15 ATP [endoplasmic reticulum] + KLMA_40179_OG_M1 [endoplasmic reticulum] → 15 H+[endoplasmic reticulum] + 15 phosphate [endoplasmic reticulum] + 15 ADP [endoplasmic reticulum] + KLMA_40179_OG_M1_misf [endoplasmic reticulum]. KLMA 40179 OG M1 ERAD misfold sec Kar2p complex, no gene assigned.
- 150 H2O[endoplasmic reticulum] + 150 ATP [endoplasmic reticulum] + KLMA_40179_OG_M1_misf2 [endoplasmic reticulum] → 150 H+[endoplasmic reticulum] + 150 phosphate [endoplasmic reticulum] + 150 ADP [endoplasmic reticulum] + KLMA_40179_OG_M1_misfolding_acc [endoplasmic reticulum]. KLMA 40179 OG M1 cycle accumulation sec acc kar2p complex, no gene assigned.
- H2O[endoplasmic reticulum] + GTP [endoplasmic reticulum] + KLMA_40179_OG_M1 [endoplasmic reticulum] → H+[endoplasmic reticulum] + GDP [endoplasmic reticulum] + phosphate [endoplasmic reticulum] + KLMA_40179_OG_M1_COP_coated [endoplasmic reticulum]. KLMA_40179_OG_M1_COPII_TransM_ERGL1B_sec_Sec12p_Sar1p_Sec23p_Sec24p_Bet1p_Bos1p_complex Pre budding complex forming for soluble proteins, no gene assigned.
- KLMA_40179_OG_M1_COP_coated [endoplasmic reticulum] → KLMA 40179 OG M1 COP coated [cytoplasm]. KLMA_40179_OG_M1_COPII_common_ERGLA_Sec12p_Sar1p_Sec23p_Sec24p_Erv29p COPII formation, no gene assigned.
- H2O [cytoplasm] + GTP [cytoplasm] + KLMA 40179 OG M1 COP coated [cytoplasm] → H+ [cytoplasm] + phosphate [cytoplasm] + GDP [cytoplasm] + KLMA 40179 OG M1[Golgi] [Golgi]. KLMA_40179_OG_M1_COPII_common_ERGLA_Ypt1p_Uso1p_bug1p_Bet3p_Bet5p_Trs20p_Trs23p_Trs31p_Trs33p COPII fusion, no gene assigned.
- 5 H2O[endoplasmic reticulum] + KLMA_40217_OG_M1_G3M9 [endoplasmic reticulum] → 5 D-glucose[endoplasmic reticulum] + KLMA_40217_OG_M1_G2M9 [endoplasmic reticulum]. KLMA_40217_OG_M1_ERNG_FLI_NG_Cwh41p_complex ER Glycan trimming I, no gene assigned.
- 5 H2O[endoplasmic reticulum] + KLMA_40217_OG_M1_G2M9 [endoplasmic reticulum] → 5 D-glucose[endoplasmic reticulum] + KLMA_40217_OG_M1_G1M9 [endoplasmic reticulum]. KLMA_40217_OG_M1_ERNG_FLII_NG_Rot2p_complex ER Glycan trimming II, no gene assigned.
- 5 H2O[endoplasmic reticulum] + KLMA_40217_OG_M1_G1M9 [endoplasmic reticulum] → 5 D-glucose[endoplasmic reticulum] + KLMA_40217_OG_M1_M9 [endoplasmic reticulum]. KLMA_40217_OG_M1_ERNG_FLIII_NG_Rot2p_complex ER Glycan trimming III, no gene assigned.
- 5 H2O[endoplasmic reticulum] + KLMA_40217_OG_M1_M9 [endoplasmic reticulum] → 5 D-mannose [endoplasmic reticulum] + KLMA_40217_OG_M1_M8 [endoplasmic reticulum]. KLMA_40217_OG_M1_ERNG_FLIV_NG_Mns1p_complex ER demanosylation I, no gene assigned.
- H2O[endoplasmic reticulum] + GTP [endoplasmic reticulum] + KLMA_40217_OG_M1_M8 [endoplasmic reticulum] → H+[endoplasmic reticulum] + GDP [endoplasmic reticulum] + phosphate [endoplasmic reticulum] + KLMA_40217_OG_M1_M8_COP_coated [endoplasmic reticulum]. KLMA_40217_OG_M1_M8_COPII_TransM_ERGL1B_sec_Sec12p_Sar1p_Sec23p_Sec24p_Bet1p_Bos1p_complex Pre budding complex forming for soluble proteins, no gene assigned.
- KLMA_40217_OG_M1_M8_COP_coated [endoplasmic reticulum] → KLMA 40217 OG M1 M8 COP coated [cytoplasm]. KLMA_40217_OG_M1_M8_COPII_common_ERGLA_Sec12p_Sar1p_Sec23p_Sec24p_Erv29p COPII formation, no gene assigned.
- H2O [cytoplasm] + GTP [cytoplasm] + KLMA 40217 OG M1 M8 COP coated [cytoplasm] → H+ [cytoplasm] + phosphate [cytoplasm] + GDP [cytoplasm] + KLMA 40217 OG M1 M8[Golgi] [Golgi]. KLMA_40217_OG_M1_M8_COPII_common_ERGLA_Ypt1p_Uso1p_bug1p_Bet3p_Bet5p_Trs20p_Trs23p_Trs31p_Trs33p COPII fusion, no gene assigned.
- 25 H2O[endoplasmic reticulum] + 25 ATP [endoplasmic reticulum] + KLMA_40217_OG_M1_M9 [endoplasmic reticulum] → 25 H+[endoplasmic reticulum] + 25 phosphate [endoplasmic reticulum] + 25 ADP [endoplasmic reticulum] + KLMA_40217_OG_M1_M9_misf [endoplasmic reticulum]. KLMA 40217 OG M1 M9 ERAD misfold sec Kar2p complex, no gene assigned.
- 5 H2O[endoplasmic reticulum] + KLMA_40217_OG_M1_M9_misf_G1 [endoplasmic reticulum] → 5 D-mannose [endoplasmic reticulum] + KLMA_40217_OG_M1_M9_misf_G2 [endoplasmic reticulum]. KLMA_40217_OG_M1_M9_ER demanosylation_s_ERAD3A_sec_Mns1p_complex, no gene assigned.
- 5 H2O[endoplasmic reticulum] + KLMA_40217_OG_M1_M9_misf_G2 [endoplasmic reticulum] → 5 D-mannose [endoplasmic reticulum] + KLMA_40217_OG_M1_M9_misf_G3 [endoplasmic reticulum]. KLMA_40217_OG_M1_M9_ERNG_FL_NG_Htm1p_Pdi1P complex ER demanosylation, no gene assigned.
- 250 H2O[endoplasmic reticulum] + 250 ATP [endoplasmic reticulum] + KLMA_40217_OG_M1_M9_misf2 [endoplasmic reticulum] → 250 H+[endoplasmic reticulum] + 250 phosphate [endoplasmic reticulum] + 250 ADP [endoplasmic reticulum] + KLMA_40217_OG_M1_M9_misfolding_acc [endoplasmic reticulum]. KLMA 40217 OG M1 M9 cycle accumulation sec acc kar2p complex, no gene assigned.
- 37 H2O[endoplasmic reticulum] + 37 ATP [endoplasmic reticulum] + KLMA_40244 [endoplasmic reticulum] → 37 H+[endoplasmic reticulum] + 37 phosphate [endoplasmic reticulum] + 37 ADP [endoplasmic reticulum] + KLMA_40244_misf [endoplasmic reticulum]. KLMA 40244 ERAD misfold sec Kar2p complex, no gene assigned.
- 370 H2O[endoplasmic reticulum] + 370 ATP [endoplasmic reticulum] + KLMA_40244_misf2 [endoplasmic reticulum] → 370 H+[endoplasmic reticulum] + 370 phosphate [endoplasmic reticulum] + 370 ADP [endoplasmic reticulum] + KLMA_40244_misfolding_acc [endoplasmic reticulum]. KLMA 40244 cycle accumulation sec acc kar2p complex, no gene assigned.
- H2O[endoplasmic reticulum] + GTP [endoplasmic reticulum] + KLMA_40244 [endoplasmic reticulum] → H+[endoplasmic reticulum] + GDP [endoplasmic reticulum] + phosphate [endoplasmic reticulum] + KLMA_40244_COP_coated [endoplasmic reticulum]. KLMA_40244_COPII_TransM_ERGL1B_sec_Sec12p_Sar1p_Sec23p_Sec24p_Bet1p_Bos1p_complex Pre budding complex forming for soluble proteins, no gene assigned.
- KLMA_40244_COP_coated [endoplasmic reticulum] → KLMA 40244 COP coated [cytoplasm]. KLMA_40244_COPII_common_ERGLA_Sec12p_Sar1p_Sec23p_Sec24p_Erv29p COPII formation, no gene assigned.
- H2O [cytoplasm] + GTP [cytoplasm] + KLMA 40244 COP coated [cytoplasm] → H+ [cytoplasm] + phosphate [cytoplasm] + GDP [cytoplasm] + KLMA_40244[Golgi] [Golgi]. KLMA_40244_COPII_common_ERGLA_Ypt1p_Uso1p_bug1p_Bet3p_Bet5p_Trs20p_Trs23p_Trs31p_Trs33p COPII fusion, no gene assigned.
- 38 H2O[endoplasmic reticulum] + 38 ATP [endoplasmic reticulum] + KLMA_40245 [endoplasmic reticulum] → 38 H+[endoplasmic reticulum] + 38 phosphate [endoplasmic reticulum] + 38 ADP [endoplasmic reticulum] + KLMA_40245_misf [endoplasmic reticulum]. KLMA 40245 ERAD misfold sec Kar2p complex, no gene assigned.
- 380 H2O[endoplasmic reticulum] + 380 ATP [endoplasmic reticulum] + KLMA_40245_misf2 [endoplasmic reticulum] → 380 H+[endoplasmic reticulum] + 380 phosphate [endoplasmic reticulum] + 380 ADP [endoplasmic reticulum] + KLMA_40245_misfolding_acc [endoplasmic reticulum]. KLMA 40245 cycle accumulation sec acc kar2p complex, no gene assigned.
- H2O[endoplasmic reticulum] + GTP [endoplasmic reticulum] + KLMA_40245 [endoplasmic reticulum] → H+[endoplasmic reticulum] + GDP [endoplasmic reticulum] + phosphate [endoplasmic reticulum] + KLMA_40245_COP_coated [endoplasmic reticulum]. KLMA_40245_COPII_TransM_ERGL1B_sec_Sec12p_Sar1p_Sec23p_Sec24p_Bet1p_Bos1p_complex Pre budding complex forming for soluble proteins, no gene assigned.
- KLMA_40245_COP_coated [endoplasmic reticulum] → KLMA 40245 COP coated [cytoplasm]. KLMA_40245_COPII_common_ERGLA_Sec12p_Sar1p_Sec23p_Sec24p_Erv29p COPII formation, no gene assigned.
- H2O [cytoplasm] + GTP [cytoplasm] + KLMA 40245 COP coated [cytoplasm] → H+ [cytoplasm] + phosphate [cytoplasm] + GDP [cytoplasm] + KLMA_40245[Golgi] [Golgi]. KLMA_40245_COPII_common_ERGLA_Ypt1p_Uso1p_bug1p_Bet3p_Bet5p_Trs20p_Trs23p_Trs31p_Trs33p COPII fusion, no gene assigned.
- 2 H2O[endoplasmic reticulum] + KLMA_40257_G3M9 [endoplasmic reticulum] → 2 D-glucose[endoplasmic reticulum] + KLMA_40257_G2M9 [endoplasmic reticulum]. KLMA_40257_ERNG_FLI_NG_Cwh41p_complex ER Glycan trimming I, no gene assigned.
- 2 H2O[endoplasmic reticulum] + KLMA_40257_G2M9 [endoplasmic reticulum] → 2 D-glucose[endoplasmic reticulum] + KLMA_40257_G1M9 [endoplasmic reticulum]. KLMA_40257_ERNG_FLII_NG_Rot2p_complex ER Glycan trimming II, no gene assigned.
- 2 H2O[endoplasmic reticulum] + KLMA_40257_G1M9 [endoplasmic reticulum] → 2 D-glucose[endoplasmic reticulum] + KLMA_40257_M9 [endoplasmic reticulum]. KLMA_40257_ERNG_FLIII_NG_Rot2p_complex ER Glycan trimming III, no gene assigned.
- 2 H2O[endoplasmic reticulum] + KLMA_40257_M9 [endoplasmic reticulum] → 2 D-mannose [endoplasmic reticulum] + KLMA_40257_M8 [endoplasmic reticulum]. KLMA_40257_ERNG_FLIV_NG_Mns1p_complex ER demanosylation I, no gene assigned.
- H2O[endoplasmic reticulum] + GTP [endoplasmic reticulum] + KLMA_40257_M8 [endoplasmic reticulum] → H+[endoplasmic reticulum] + GDP [endoplasmic reticulum] + phosphate [endoplasmic reticulum] + KLMA_40257_M8_COP_coated [endoplasmic reticulum]. KLMA_40257_M8_COPII_TransM_ERGL1B_sec_Sec12p_Sar1p_Sec23p_Sec24p_Bet1p_Bos1p_complex Pre budding complex forming for soluble proteins, no gene assigned.
- KLMA_40257_M8_COP_coated [endoplasmic reticulum] → KLMA 40257 M8 COP coated [cytoplasm]. KLMA_40257_M8_COPII_common_ERGLA_Sec12p_Sar1p_Sec23p_Sec24p_Erv29p COPII formation, no gene assigned.
- H2O [cytoplasm] + GTP [cytoplasm] + KLMA 40257 M8 COP coated [cytoplasm] → H+ [cytoplasm] + phosphate [cytoplasm] + GDP [cytoplasm] + KLMA 40257 M8[Golgi] [Golgi]. KLMA_40257_M8_COPII_common_ERGLA_Ypt1p_Uso1p_bug1p_Bet3p_Bet5p_Trs20p_Trs23p_Trs31p_Trs33p COPII fusion, no gene assigned.
- 19 H2O[endoplasmic reticulum] + 19 ATP [endoplasmic reticulum] + KLMA_40257_M9 [endoplasmic reticulum] → 19 H+[endoplasmic reticulum] + 19 phosphate [endoplasmic reticulum] + 19 ADP [endoplasmic reticulum] + KLMA_40257_M9_misf [endoplasmic reticulum]. KLMA 40257 M9 ERAD misfold sec Kar2p complex, no gene assigned.
- 2 H2O[endoplasmic reticulum] + KLMA_40257_M9_misf_G1 [endoplasmic reticulum] → 2 D-mannose [endoplasmic reticulum] + KLMA_40257_M9_misf_G2 [endoplasmic reticulum]. KLMA_40257_M9_ER demanosylation_s_ERAD3A_sec_Mns1p_complex, no gene assigned.
- 2 H2O[endoplasmic reticulum] + KLMA_40257_M9_misf_G2 [endoplasmic reticulum] → 2 D-mannose [endoplasmic reticulum] + KLMA_40257_M9_misf_G3 [endoplasmic reticulum]. KLMA_40257_M9_ERNG_FL_NG_Htm1p_Pdi1P complex ER demanosylation, no gene assigned.
- 190 H2O[endoplasmic reticulum] + 190 ATP [endoplasmic reticulum] + KLMA_40257_M9_misf2 [endoplasmic reticulum] → 190 H+[endoplasmic reticulum] + 190 phosphate [endoplasmic reticulum] + 190 ADP [endoplasmic reticulum] + KLMA_40257_M9_misfolding_acc [endoplasmic reticulum]. KLMA 40257 M9 cycle accumulation sec acc kar2p complex, no gene assigned.
- 20 H2O[endoplasmic reticulum] + 20 ATP [endoplasmic reticulum] + KLMA_40266 [endoplasmic reticulum] → 20 H+[endoplasmic reticulum] + 20 phosphate [endoplasmic reticulum] + 20 ADP [endoplasmic reticulum] + KLMA_40266_misf [endoplasmic reticulum]. KLMA 40266 ERAD misfold sec Kar2p complex, no gene assigned.
- 200 H2O[endoplasmic reticulum] + 200 ATP [endoplasmic reticulum] + KLMA_40266_misf2 [endoplasmic reticulum] → 200 H+[endoplasmic reticulum] + 200 phosphate [endoplasmic reticulum] + 200 ADP [endoplasmic reticulum] + KLMA_40266_misfolding_acc [endoplasmic reticulum]. KLMA 40266 cycle accumulation sec acc kar2p complex, no gene assigned.
- H2O[endoplasmic reticulum] + GTP [endoplasmic reticulum] + KLMA_40266 [endoplasmic reticulum] → H+[endoplasmic reticulum] + GDP [endoplasmic reticulum] + phosphate [endoplasmic reticulum] + KLMA_40266_COP_coated [endoplasmic reticulum]. KLMA_40266_s_COPII_normal_ERGL1A_sec_Sec12p_Sar1p_Sec23p_Sec24p_Erv29p_Bet1p_Bos1p_complex Pre budding complex forming for soluble proteins, no gene assigned.
- KLMA_40266_COP_coated [endoplasmic reticulum] → KLMA 40266 COP coated [cytoplasm]. KLMA_40266_COPII_common_ERGLA_Sec12p_Sar1p_Sec23p_Sec24p_Erv29p COPII formation, no gene assigned.
- H2O [cytoplasm] + GTP [cytoplasm] + KLMA 40266 COP coated [cytoplasm] → H+ [cytoplasm] + phosphate [cytoplasm] + GDP [cytoplasm] + KLMA_40266[Golgi] [Golgi]. KLMA_40266_COPII_common_ERGLA_Ypt1p_Uso1p_bug1p_Bet3p_Bet5p_Trs20p_Trs23p_Trs31p_Trs33p COPII fusion, no gene assigned.
- 2 H2O[endoplasmic reticulum] + KLMA_40267_OG_M1_G3M9 [endoplasmic reticulum] → 2 D-glucose[endoplasmic reticulum] + KLMA_40267_OG_M1_G2M9 [endoplasmic reticulum]. KLMA_40267_OG_M1_ERNG_FLI_NG_Cwh41p_complex ER Glycan trimming I, no gene assigned.
- 2 H2O[endoplasmic reticulum] + KLMA_40267_OG_M1_G2M9 [endoplasmic reticulum] → 2 D-glucose[endoplasmic reticulum] + KLMA_40267_OG_M1_G1M9 [endoplasmic reticulum]. KLMA_40267_OG_M1_ERNG_FLII_NG_Rot2p_complex ER Glycan trimming II, no gene assigned.
- 2 H2O[endoplasmic reticulum] + KLMA_40267_OG_M1_G1M9 [endoplasmic reticulum] → 2 D-glucose[endoplasmic reticulum] + KLMA_40267_OG_M1_M9 [endoplasmic reticulum]. KLMA_40267_OG_M1_ERNG_FLIII_NG_Rot2p_complex ER Glycan trimming III, no gene assigned.
- 2 H2O[endoplasmic reticulum] + KLMA_40267_OG_M1_M9 [endoplasmic reticulum] → 2 D-mannose [endoplasmic reticulum] + KLMA_40267_OG_M1_M8 [endoplasmic reticulum]. KLMA_40267_OG_M1_ERNG_FLIV_NG_Mns1p_complex ER demanosylation I, no gene assigned.
- H2O[endoplasmic reticulum] + GTP [endoplasmic reticulum] + KLMA_40267_OG_M1_M8 [endoplasmic reticulum] → H+[endoplasmic reticulum] + GDP [endoplasmic reticulum] + phosphate [endoplasmic reticulum] + KLMA_40267_OG_M1_M8_COP_coated [endoplasmic reticulum]. KLMA_40267_OG_M1_M8_COPII_TransM_ERGL1B_sec_Sec12p_Sar1p_Sec23p_Sec24p_Bet1p_Bos1p_complex Pre budding complex forming for soluble proteins, no gene assigned.
- KLMA_40267_OG_M1_M8_COP_coated [endoplasmic reticulum] → KLMA 40267 OG M1 M8 COP coated [cytoplasm]. KLMA_40267_OG_M1_M8_COPII_common_ERGLA_Sec12p_Sar1p_Sec23p_Sec24p_Erv29p COPII formation, no gene assigned.
- H2O [cytoplasm] + GTP [cytoplasm] + KLMA 40267 OG M1 M8 COP coated [cytoplasm] → H+ [cytoplasm] + phosphate [cytoplasm] + GDP [cytoplasm] + KLMA 40267 OG M1 M8[Golgi] [Golgi]. KLMA_40267_OG_M1_M8_COPII_common_ERGLA_Ypt1p_Uso1p_bug1p_Bet3p_Bet5p_Trs20p_Trs23p_Trs31p_Trs33p COPII fusion, no gene assigned.
- 12 H2O[endoplasmic reticulum] + 12 ATP [endoplasmic reticulum] + KLMA_40267_OG_M1_M9 [endoplasmic reticulum] → 12 H+[endoplasmic reticulum] + 12 phosphate [endoplasmic reticulum] + 12 ADP [endoplasmic reticulum] + KLMA_40267_OG_M1_M9_misf [endoplasmic reticulum]. KLMA 40267 OG M1 M9 ERAD misfold sec Kar2p complex, no gene assigned.
- 2 H2O[endoplasmic reticulum] + KLMA_40267_OG_M1_M9_misf_G1 [endoplasmic reticulum] → 2 D-mannose [endoplasmic reticulum] + KLMA_40267_OG_M1_M9_misf_G2 [endoplasmic reticulum]. KLMA_40267_OG_M1_M9_ER demanosylation_s_ERAD3A_sec_Mns1p_complex, no gene assigned.
- 2 H2O[endoplasmic reticulum] + KLMA_40267_OG_M1_M9_misf_G2 [endoplasmic reticulum] → 2 D-mannose [endoplasmic reticulum] + KLMA_40267_OG_M1_M9_misf_G3 [endoplasmic reticulum]. KLMA_40267_OG_M1_M9_ERNG_FL_NG_Htm1p_Pdi1P complex ER demanosylation, no gene assigned.
- 120 H2O[endoplasmic reticulum] + 120 ATP [endoplasmic reticulum] + KLMA_40267_OG_M1_M9_misf2 [endoplasmic reticulum] → 120 H+[endoplasmic reticulum] + 120 phosphate [endoplasmic reticulum] + 120 ADP [endoplasmic reticulum] + KLMA_40267_OG_M1_M9_misfolding_acc [endoplasmic reticulum]. KLMA 40267 OG M1 M9 cycle accumulation sec acc kar2p complex, no gene assigned.
- 0.0394632 6-O-2-O-alpha-D-mannosyl-(1-2)-{alpha-D-mannosyl-2-O-((2-aminoethyl)phosphoryl)-(1-2)-alpha-D-mannosyl-(1-6)-2-O-((2-aminoethyl)phosphoryl)-alpha-D-mannosyl-(1-4)-alpha-D-glucosaminyl}-O-inositol-P-ceramide C (C26) [endoplasmic reticulum] + dummyER_DSB [endoplasmic reticulum] → 0.0394632 H2O[endoplasmic reticulum] + dummyER_DSB_GPI_G6 [endoplasmic reticulum]. dummyER_DSB_GPI_GPI transfer using sugar and lipid dispatched from misfolded GPI protein_GPIR_complex, no gene assigned.
- 0.172611 dolichyl D-mannosyl phosphate [endoplasmic reticulum] + dummyER_DSB_GPI_G6 [endoplasmic reticulum] → 0.172611 dolichyl phosphate[endoplasmic reticulum] + dummyER_DSB_GPI_G6_OG_M1 [endoplasmic reticulum]. dummyER_DSB_GPI_G6_OG_EROG_Pmt2p_Pmt5p_Pmt1p_Pmt6p_Pmt4p_Pmt3p_complex ER O-glycosylation, no gene assigned.
- 0.332226 Glucose(3)Mannose(9)GlucoseNAc(2)-PP-dolichol [endoplasmic reticulum] + dummyER_DSB_GPI_G6_OG_M1 [endoplasmic reticulum] → 0.332226 dolichyl phosphate[endoplasmic reticulum] + dummyER_DSB_GPI_G6_OG_M1_G3M9 [endoplasmic reticulum]. dummyER_DSB_GPI_G6_OG_M1_ERNG_NG_OSTC_complex ER N-glycosylation, no gene assigned.
- 0.332226 H2O[endoplasmic reticulum] + dummyER_DSB_GPI_G6_OG_M1_G3M9 [endoplasmic reticulum] → 0.332226 D-glucose[endoplasmic reticulum] + dummyER_DSB_GPI_G6_OG_M1_G2M9 [endoplasmic reticulum]. dummyER_DSB_GPI_G6_OG_M1_ERNG_FLI_NG_Cwh41p_complex ER Glycan trimming I, no gene assigned.
- 0.332226 H2O[endoplasmic reticulum] + dummyER_DSB_GPI_G6_OG_M1_G2M9 [endoplasmic reticulum] → 0.332226 D-glucose[endoplasmic reticulum] + dummyER_DSB_GPI_G6_OG_M1_G1M9 [endoplasmic reticulum]. dummyER_DSB_GPI_G6_OG_M1_ERNG_FLII_NG_Rot2p_complex ER Glycan trimming II, no gene assigned.
- 0.332226 H2O[endoplasmic reticulum] + dummyER_DSB_GPI_G6_OG_M1_G1M9 [endoplasmic reticulum] → 0.332226 D-glucose[endoplasmic reticulum] + dummyER_DSB_GPI_G6_OG_M1_M9 [endoplasmic reticulum]. dummyER_DSB_GPI_G6_OG_M1_ERNG_FLIII_NG_Rot2p_complex ER Glycan trimming III, no gene assigned.
- 0.332226 H2O[endoplasmic reticulum] + dummyER_DSB_GPI_G6_OG_M1_M9 [endoplasmic reticulum] → 0.332226 D-mannose [endoplasmic reticulum] + dummyER_DSB_GPI_G6_OG_M1_M8 [endoplasmic reticulum]. dummyER_DSB_GPI_G6_OG_M1_ERNG_FLIV_NG_Mns1p_complex ER demanosylation I, no gene assigned.
- H2O[endoplasmic reticulum] + GTP [endoplasmic reticulum] + dummyER_DSB_GPI_G6_OG_M1_M8 [endoplasmic reticulum] → H+[endoplasmic reticulum] + GDP [endoplasmic reticulum] + phosphate [endoplasmic reticulum] + dummyER_DSB_GPI_G6_OG_M1_M8_GPI_G1_COP [endoplasmic reticulum]. dummyER_DSB_GPI_G6_OG_M1_M8_COPII_GPI_ERGL1C_sec_Sec12p_Sar1p_Sec23p_Sec24p_Emp24p_Erp1p_Erp2p_Erv25p_Bos1p_Bet1p_complex Pre budding complex forming for GPI-anchored proteins, no gene assigned.
- dummyER_DSB_GPI_G6_OG_M1_M8_GPI_G1_COP [endoplasmic reticulum] → dummyER DSB GPI G6 OG M1 M8 GPI G2 COP [cytoplasm]. dummyER_DSB_GPI_G6_OG_M1_M8_COPII_GPI_ERGLB_Sec13p_Sec31p_Sec16p_Sed4p_Sec5p_Sec17p COPII formation, no gene assigned.
- H2O [cytoplasm] + GTP [cytoplasm] + dummyER DSB GPI G6 OG M1 M8 GPI G2 COP [cytoplasm] → H+ [cytoplasm] + phosphate [cytoplasm] + GDP [cytoplasm] + dummyER DSB GPI G6 OG M1 M8[Golgi] [Golgi]. dummyER_DSB_GPI_G6_OG_M1_M8_COPII_GPI_ERGLB_Ypt1p_Uso1p_bug1p_Bet3p_Bet5p_Trs20p_Trs23p_Trs31p_Trs33p COPII fusion, no gene assigned.
- 5 H2O[endoplasmic reticulum] + 5 ATP [endoplasmic reticulum] + KLMA_40309 [endoplasmic reticulum] → 5 H+[endoplasmic reticulum] + 5 phosphate [endoplasmic reticulum] + 5 ADP [endoplasmic reticulum] + KLMA_40309_misf [endoplasmic reticulum]. KLMA 40309 ERAD misfold sec Kar2p complex, no gene assigned.
- 50 H2O[endoplasmic reticulum] + 50 ATP [endoplasmic reticulum] + KLMA_40309_misf2 [endoplasmic reticulum] → 50 H+[endoplasmic reticulum] + 50 phosphate [endoplasmic reticulum] + 50 ADP [endoplasmic reticulum] + KLMA_40309_misfolding_acc [endoplasmic reticulum]. KLMA 40309 cycle accumulation sec acc kar2p complex, no gene assigned.
- H2O[endoplasmic reticulum] + GTP [endoplasmic reticulum] + KLMA_40309 [endoplasmic reticulum] → H+[endoplasmic reticulum] + GDP [endoplasmic reticulum] + phosphate [endoplasmic reticulum] + KLMA_40309_COP_coated [endoplasmic reticulum]. KLMA_40309_COPII_TransM_ERGL1B_sec_Sec12p_Sar1p_Sec23p_Sec24p_Bet1p_Bos1p_complex Pre budding complex forming for soluble proteins, no gene assigned.
- KLMA_40309_COP_coated [endoplasmic reticulum] → KLMA 40309 COP coated [cytoplasm]. KLMA_40309_COPII_common_ERGLA_Sec12p_Sar1p_Sec23p_Sec24p_Erv29p COPII formation, no gene assigned.
- H2O [cytoplasm] + GTP [cytoplasm] + KLMA 40309 COP coated [cytoplasm] → H+ [cytoplasm] + phosphate [cytoplasm] + GDP [cytoplasm] + KLMA_40309[Golgi] [Golgi]. KLMA_40309_COPII_common_ERGLA_Ypt1p_Uso1p_bug1p_Bet3p_Bet5p_Trs20p_Trs23p_Trs31p_Trs33p COPII fusion, no gene assigned.
- 2 H2O[endoplasmic reticulum] + KLMA_40337_OG_M1_G3M9 [endoplasmic reticulum] → 2 D-glucose[endoplasmic reticulum] + KLMA_40337_OG_M1_G2M9 [endoplasmic reticulum]. KLMA_40337_OG_M1_ERNG_FLI_NG_Cwh41p_complex ER Glycan trimming I, no gene assigned.
- 2 H2O[endoplasmic reticulum] + KLMA_40337_OG_M1_G2M9 [endoplasmic reticulum] → 2 D-glucose[endoplasmic reticulum] + KLMA_40337_OG_M1_G1M9 [endoplasmic reticulum]. KLMA_40337_OG_M1_ERNG_FLII_NG_Rot2p_complex ER Glycan trimming II, no gene assigned.
- 2 H2O[endoplasmic reticulum] + KLMA_40337_OG_M1_G1M9 [endoplasmic reticulum] → 2 D-glucose[endoplasmic reticulum] + KLMA_40337_OG_M1_M9 [endoplasmic reticulum]. KLMA_40337_OG_M1_ERNG_FLIII_NG_Rot2p_complex ER Glycan trimming III, no gene assigned.
- 2 H2O[endoplasmic reticulum] + KLMA_40337_OG_M1_M9 [endoplasmic reticulum] → 2 D-mannose [endoplasmic reticulum] + KLMA_40337_OG_M1_M8 [endoplasmic reticulum]. KLMA_40337_OG_M1_ERNG_FLIV_NG_Mns1p_complex ER demanosylation I, no gene assigned.
- H2O[endoplasmic reticulum] + GTP [endoplasmic reticulum] + KLMA_40337_OG_M1_M8 [endoplasmic reticulum] → H+[endoplasmic reticulum] + GDP [endoplasmic reticulum] + phosphate [endoplasmic reticulum] + KLMA_40337_OG_M1_M8_COP_coated [endoplasmic reticulum]. KLMA_40337_OG_M1_M8_COPII_TransM_ERGL1B_sec_Sec12p_Sar1p_Sec23p_Sec24p_Bet1p_Bos1p_complex Pre budding complex forming for soluble proteins, no gene assigned.
- KLMA_40337_OG_M1_M8_COP_coated [endoplasmic reticulum] → KLMA 40337 OG M1 M8 COP coated [cytoplasm]. KLMA_40337_OG_M1_M8_COPII_common_ERGLA_Sec12p_Sar1p_Sec23p_Sec24p_Erv29p COPII formation, no gene assigned.
- H2O [cytoplasm] + GTP [cytoplasm] + KLMA 40337 OG M1 M8 COP coated [cytoplasm] → H+ [cytoplasm] + phosphate [cytoplasm] + GDP [cytoplasm] + KLMA 40337 OG M1 M8[Golgi] [Golgi]. KLMA_40337_OG_M1_M8_COPII_common_ERGLA_Ypt1p_Uso1p_bug1p_Bet3p_Bet5p_Trs20p_Trs23p_Trs31p_Trs33p COPII fusion, no gene assigned.
- 21 H2O[endoplasmic reticulum] + 21 ATP [endoplasmic reticulum] + KLMA_40337_OG_M1_M9 [endoplasmic reticulum] → 21 H+[endoplasmic reticulum] + 21 phosphate [endoplasmic reticulum] + 21 ADP [endoplasmic reticulum] + KLMA_40337_OG_M1_M9_misf [endoplasmic reticulum]. KLMA 40337 OG M1 M9 ERAD misfold sec Kar2p complex, no gene assigned.
- 2 H2O[endoplasmic reticulum] + KLMA_40337_OG_M1_M9_misf_G1 [endoplasmic reticulum] → 2 D-mannose [endoplasmic reticulum] + KLMA_40337_OG_M1_M9_misf_G2 [endoplasmic reticulum]. KLMA_40337_OG_M1_M9_ER demanosylation_s_ERAD3A_sec_Mns1p_complex, no gene assigned.
- 2 H2O[endoplasmic reticulum] + KLMA_40337_OG_M1_M9_misf_G2 [endoplasmic reticulum] → 2 D-mannose [endoplasmic reticulum] + KLMA_40337_OG_M1_M9_misf_G3 [endoplasmic reticulum]. KLMA_40337_OG_M1_M9_ERNG_FL_NG_Htm1p_Pdi1P complex ER demanosylation, no gene assigned.
- 210 H2O[endoplasmic reticulum] + 210 ATP [endoplasmic reticulum] + KLMA_40337_OG_M1_M9_misf2 [endoplasmic reticulum] → 210 H+[endoplasmic reticulum] + 210 phosphate [endoplasmic reticulum] + 210 ADP [endoplasmic reticulum] + KLMA_40337_OG_M1_M9_misfolding_acc [endoplasmic reticulum]. KLMA 40337 OG M1 M9 cycle accumulation sec acc kar2p complex, no gene assigned.
- 4 H2O[endoplasmic reticulum] + KLMA_40343_OG_M1_G3M9 [endoplasmic reticulum] → 4 D-glucose[endoplasmic reticulum] + KLMA_40343_OG_M1_G2M9 [endoplasmic reticulum]. KLMA_40343_OG_M1_ERNG_FLI_NG_Cwh41p_complex ER Glycan trimming I, no gene assigned.
- 4 H2O[endoplasmic reticulum] + KLMA_40343_OG_M1_G2M9 [endoplasmic reticulum] → 4 D-glucose[endoplasmic reticulum] + KLMA_40343_OG_M1_G1M9 [endoplasmic reticulum]. KLMA_40343_OG_M1_ERNG_FLII_NG_Rot2p_complex ER Glycan trimming II, no gene assigned.
- 4 H2O[endoplasmic reticulum] + KLMA_40343_OG_M1_G1M9 [endoplasmic reticulum] → 4 D-glucose[endoplasmic reticulum] + KLMA_40343_OG_M1_M9 [endoplasmic reticulum]. KLMA_40343_OG_M1_ERNG_FLIII_NG_Rot2p_complex ER Glycan trimming III, no gene assigned.
- 4 H2O[endoplasmic reticulum] + KLMA_40343_OG_M1_M9 [endoplasmic reticulum] → 4 D-mannose [endoplasmic reticulum] + KLMA_40343_OG_M1_M8 [endoplasmic reticulum]. KLMA_40343_OG_M1_ERNG_FLIV_NG_Mns1p_complex ER demanosylation I, no gene assigned.
- H2O[endoplasmic reticulum] + GTP [endoplasmic reticulum] + KLMA_40343_OG_M1_M8 [endoplasmic reticulum] → H+[endoplasmic reticulum] + GDP [endoplasmic reticulum] + phosphate [endoplasmic reticulum] + KLMA_40343_OG_M1_M8_COP_coated [endoplasmic reticulum]. KLMA_40343_OG_M1_M8_s_COPII_normal_ERGL1A_sec_Sec12p_Sar1p_Sec23p_Sec24p_Erv29p_Bet1p_Bos1p_complex Pre budding complex forming for soluble proteins, no gene assigned.